De Novo Triacylglycerol Biosynthesis TG(22:0/22:4(7Z,10Z,13Z,16Z)/24:0) (SMP0077014, PW078030)

Organism: Bos taurus
Category: Metabolic
Propagated by homology from PW020772

Reactions and transport:
1. NADH + Dihydroxyacetone phosphate + Hydrogen Ion => NAD + Glycerol 3-phosphate; enzyme: Glycerol-3-phosphate dehydrogenase [NAD(+)], cytoplasmic (GPD1)
2. Docosanoyl-CoA + Glycerol 3-phosphate => Coenzyme A + LPA(22:0/0:0); enzyme: Dihydroxyacetone phosphate acyltransferase (GNPAT)
3. Transport: LPA(22:0/0:0) [Mitochondrial Outer Membrane] => LPA(22:0/0:0) [Endoplasmic Reticulum Membrane]
4. LPA(22:0/0:0) + Adrenoyl-CoA => Coenzyme A + PA(22:0/22:4(7Z,10Z,13Z,16Z)); enzyme: 1-acyl-sn-glycerol-3-phosphate acyltransferase alpha (AGPAT1)
5. Water + PA(22:0/22:4(7Z,10Z,13Z,16Z)) => DG(22:0/22:4(7Z,10Z,13Z,16Z)/0:0) + Phosphate; enzyme: Lipin 1 (LPIN1)
6. DG(22:0/22:4(7Z,10Z,13Z,16Z)/0:0) + Tetracosanoyl-CoA => Coenzyme A + TG(22:0/22:4(7Z,10Z,13Z,16Z)/24:0); enzyme: Diacylglycerol O-acyltransferase 1 (DGAT1)

Linked pathways:
Glycolysis via Dihydroxyacetone phosphate

Proteins:
Glycerol-3-phosphate dehydrogenase [NAD(+)], cytoplasmic (GPD1, Q5EA88); Dihydroxyacetone phosphate acyltransferase (GNPAT, A4IF87); Lipin 1 (LPIN1, E1BPE8); Diacylglycerol O-acyltransferase 1 (DGAT1, Q8MK44); 1-acyl-sn-glycerol-3-phosphate acyltransferase alpha (AGPAT1, Q95JH2)

Metabolites:
Adrenoyl-CoA; Coenzyme A; DG(22:0/22:4(7Z,10Z,13Z,16Z)/0:0); Dihydroxyacetone phosphate; Docosanoyl-CoA; Glycerol 3-phosphate; Hydrogen Ion; LPA(22:0/0:0); NAD; NADH; PA(22:0/22:4(7Z,10Z,13Z,16Z)); Phosphate; TG(22:0/22:4(7Z,10Z,13Z,16Z)/24:0); Tetracosanoyl-CoA; Water

Description:
A triglyceride (TG, triacylglycerol, TAG, or triacylglyceride) is an ester derived from glycerol and three fatty acids. Triglycerides are the main constituents of body fat in humans and other animals, as well as vegetable fat. They are also present in the blood to enable the bidirectional transference of adipose fat and blood glucose from the liver, and are a major component of human skin oils (Wikipedia). De novo biosynthesis of triglycerides is also known as the phosphatidic acid pathway, and it is mainly associated with the liver and adipose tissue. All membrane-localized enzymes are coloured dark green in the image. First, dihydroxyacetone phosphate (or glycerone phosphate) from glycolysis is used by the cytosolic enzyme glycerol-3-phosphate dehydrogenase [NAD(+)] to synthesize sn-glycerol 3-phosphate. Second, the mitochondrial outer membrane enzyme glycerol-3-phosphate acyltransferase esterifies an acyl-group to the sn-1 position of sn-glycerol 3-phosphate to form 1-acyl-sn-glycerol 3-phosphate (lysophosphatidic acid or LPA). The next three steps are localized to the endoplasmic reticulum membrane. The enzyme 1-acyl-sn-glycerol-3-phosphate acyltransferase converts LPA into phosphatidic acid (1,2-diacyl-sn-glycerol 3-phosphate) by esterifying an acyl-group to the sn-2 position of the glycerol backbone. Next, magnesium-dependent phosphatidate phosphatase catalyzes the conversion of phosphatidic acid into diacylglycerol. Last, the enzyme diacylglycerol O-acyltransferase synthesizes triacylglycerol from diacylglycerol and a fatty acyl-CoA.

References:
PMID 8944226